Bile acid synthesis in Homo sapiens
Subsystem of Generic genome-scale metabolic model of Homo sapiens (vttresearch/Comp2GPR), a genome-scale metabolic model of Homo sapiens. It holds 134 reactions and 65 genes.
The model file names no subsystems; reactions are grouped by the subsystem or pathway that their identifiers have in BiGG, VMH, KEGG or MetaCyc, so a group may be only a fragment of its pathway.

1. transport of 7alpha,12alpha-dihydroxycholest-4-en-3-one (cytosol to endoplasmic reticulum) (MAR01592)
   7alpha,12alpha-dihydroxycholest-4-en-3-one [endoplasmic reticulum] + ATP [endoplasmic reticulum] + H2O [endoplasmic reticulum] → 7alpha,12alpha-dihydroxycholest-4-en-3-one [cytosol] + ADP [endoplasmic reticulum] + H+ [endoplasmic reticulum] + Pi [endoplasmic reticulum]
   Evidence: PMID 12543708

2. aldo-keto reductase (MAR01599), EC 1.1.1.50, 1.1.1.213
   7alpha,12alpha-dihydroxy-5beta-cholestan-3-one + H+ + NADPH → 5beta-cholestan-3alpha,7alpha,12alpha-triol + NADP+  (cytosol)
   Genes: AKR1C2 or AKR1C1 or AKR1C3 or AKR1C4
   Evidence: PMID 1591235, 3459552

3. Quinine 3-Monooxygenase (MAR02887), EC 1.14.14.55
   5beta-cholestan-3alpha,7alpha,12alpha-triol + H+ + NADPH + O2 → 5beta-cholestane-3alpha,7alpha,12alpha,25-tetrol + H2O + NADP+  (cytosol)
   Evidence: PMID 10706592, 11454857, 9931427

4. Quinine 3-Monooxygenase (MAR02893), EC 1.14.14.55
   5beta-cholestane-3alpha,7alpha,12alpha,25-tetrol + H+ + NADPH + O2 → 5beta-cholestane-3alpha,7alpha,12alpha,23,25-pentol + H2O + NADP+  (cytosol)
   Evidence: PMID 10706592, 11454857, 9931427

5. Quinine 3-Monooxygenase (MAR02933), EC 1.14.14.55
   5beta-cholestane-3alpha,7alpha,12alpha,25-tetrol + H+ + NADPH + O2 → 5beta-cholestane-3alpha,7alpha,12alpha,24r,25-pentol + H2O + NADP+  (cytosol)
   Evidence: PMID 10706592, 11454857, 9931427

6. Quinine 3-Monooxygenase (MAR02934), EC 1.14.14.55
   5beta-cholestane-3alpha,7alpha,12alpha,25-tetrol + H+ + NADPH + O2 → 5beta-cholestane-3alpha,7alpha,12alpha,25,27-pentol + H2O + NADP+  (cytosol)
   Evidence: PMID 10706592, 11454857, 9931427

7. 3alpha,7alpha,12alpha-trihydroxy-5beta-cholest-24-enoyl-CoA hydratase (MAR01642), EC 4.2.1.107
   3alpha,7alpha,12alpha-trihydroxy-5beta-cholest-24-enoyl-CoA + H2O → (24R,25R)3alpha,7alpha,12alpha,24-tetrahydroxy-5beta-cholestanoyl-CoA  (peroxisome)
   Genes: ACAA1 and HADHA
   Evidence: PMID 8902629, 10709654

8. 3-hydroxyacyl-CoA dehydrogenase (MAR01646), EC 1.1.1.35, 1.1.1.211
   (24R,25R)3alpha,7alpha,12alpha,24-tetrahydroxy-5beta-cholestanoyl-CoA + NAD+ → 3alpha,7alpha,12alpha-trihydroxy-5beta-24-oxocholestanoyl-CoA + H+ + NADH  (peroxisome)
   Genes: ACAA1 and HADHA
   Evidence: PMID 11330072, 10709654

9. choloyl-CoA hydrolase (MAR01660), EC 3.1.2.27
   choloyl-CoA + H2O → cholate + CoA + H+  (cytosol)
   Genes: ACOT8
   Evidence: PMID 10884298

10. cytochrome P450 (cholate) (MAR01830), EC 1.14.14.23
   cholate + H2O + NADP+ → 3alpha,12alpha-dihydroxy-5beta-cholanate + H+ + NADPH + O2  (cytosol)
   Genes: CYP7A1
   Evidence: PMID 12393855, 11344576

11. cholate-CoA ligase (3alpha,12alpha-dihydroxy-5beta-cholanate) (MAR01832), EC 6.2.1.7
   3alpha,12alpha-dihydroxy-5beta-cholanate + ATP + CoA → AMP + deoxycholoyl-CoA + PPi  (cytosol)
   Genes: SLC27A5 or SLC27A2
   Evidence: PMID 6639941

12. bile acid-CoA:amino acid N-acyltransferase (taurodeoxycholate) (MAR01835), EC 2.3.1.65
   CoA + H+ + taurodeoxycholate ⇌ deoxycholoyl-CoA + taurine  (cytosol)
   Genes: BAAT
   Evidence: PMID 11980911, 11980911, 10884298

13. Choloyl-CoA:glycine N-choloyltransferase (MAR01668), EC 2.3.1.65
   choloyl-CoA + taurine → CoA + taurocholate  (cytosol)
   Genes: BAAT
   Evidence: PMID 10884298, 12239217, 12543708, 15026425, 3741411, 6884990

14. Taurocholic acid sulfotransferase (MAR12286), EC 2.8.2.14
   PAPS + taurocholate → H+ + PAP + Taurocholic acid 3-sulfate  (cytosol)
   Genes: SULT2A1
   Evidence: PMID 16949895, 19131563, 25210150

15. 3'-Phosphoadenylylsulfate:taurolithocholate sulfotransferase (MAR01843), EC 2.8.2.14
   PAPS + taurolithocholate ⇌ H+ + PAP + sulfotaurolithocholate  (cytosol)
   Genes: SULT2A1

16. bile acid-CoA:amino acid N-acyltransferase (lithocholate) (MAR01841), EC 6.2.1.-, 2.3.1.65
   ATP + lithocholate + taurine → AMP + H+ + PPi + taurolithocholate  (cytosol)
   Genes: BAAT
   Evidence: PMID 11980911, 11980911

17. taurine to tauroursodeoxycholate conversion (MAR10130)
   taurine + ursodeoxycholoyl-CoA → CoA + tauroursodeoxycholate  (cytosol)

18. Transport of Bile Acid, Tauroursodeoxycholate, Active Transport (MAR10451)
   ATP [cytosol] + H2O [cytosol] + tauroursodeoxycholate [cytosol] → ADP [cytosol] + H+ [cytosol] + Pi [cytosol] + tauroursodeoxycholate [extracellular]
   Genes: ABCB11 or ABCC3 or ABCC11
   Evidence: PMID 19498215

19. Tauroursodeoxycholic acid sulfotransferase (MAR12299), EC 2.8.2.14
   PAPS + tauroursodeoxycholate → H+ + PAP + Tauroursodeoxycholic acid 3-sulfate  (cytosol)
   Genes: SULT2A1
   Evidence: PMID 16949895, 19131563, 25210150

20. Formation of Tauroursodeoxycholate (MAR10445)
   taurine + ursodeoxycholyl-CoA → CoA + tauroursodeoxycholate  (cytosol)
   Genes: BAAT
   Evidence: PMID 11344576, 6631218

21. 3-dehydro-deoxycholic acid formation (MAR12154), EC 1.14.14.57
   3alpha,12alpha-dihydroxy-5beta-cholanate + H+ + NADPH + O2 → 2 H2O + NADP+ + 3-dehydro-Deoxycholate  (cytosol)
   Genes: CYP3A4
   Evidence: PMID 15708356, 17263554

22. UDP-Glucuronosyltransferase (UGT) cytosolic (deoxycholic acid) (MAR12187), EC 2.4.1.17
   3alpha,12alpha-dihydroxy-5beta-cholanate + UDP-glucuronate → UDP + Deoxycholic acid-24glucuronide, CDA-24G  (cytosol)
   Genes: UGT2B7 or UGT2A1
   Evidence: PMID 23756265, 21995321

23. UDP-Glucuronosyltransferase (UGT) cytosolic (deoxycholic acid) (MAR12191), EC 2.4.1.17
   3alpha,12alpha-dihydroxy-5beta-cholanate + UDP-glucuronate → UDP + Deoxycholic acid-3glucuronide, CDA-3G  (cytosol)
   Genes: UGT2B7 or UGT2A1
   Evidence: PMID 23756265, 21995321

24. Deoxycholic acid sulfotransferase (MAR12197), EC 2.8.2.14
   3alpha,12alpha-dihydroxy-5beta-cholanate + PAPS → H+ + PAP + Deoxycholic acid 3-sulfate  (cytosol)
   Genes: SULT2A1
   Evidence: PMID 16949895, 19131563, 25210150

25. 3-dehydrocholic acid formation (MAR12145), EC 1.14.14.57
   cholate + H+ + NADPH + O2 → 2 H2O + NADP+ + 3-dehydrocholic acid  (cytosol)
   Genes: CYP3A4
   Evidence: PMID 15708356, 17263554

26. UDP-Glucuronosyltransferase (UGT) cytosolic (cholic acid) (MAR12167), EC 2.4.1.17
   cholate + UDP-glucuronate → UDP + Cholic acid-24glucuronide, CA-24G  (cytosol)
   Genes: UGT2A1
   Evidence: PMID 10529008, 8244999, 21995321, 23756265

27. Cholic acid sulfotransferase (MAR12173), EC 2.8.2.14
   cholate + PAPS → H+ + PAP + Cholic acid 3-sulfate  (cytosol)
   Genes: SULT2A1
   Evidence: PMID 16949895, 19131563, 25210150

28. choloyl-CoA hydrolase (MAR01663), EC 3.1.2.27
   choloyl-CoA + H2O → cholate + CoA + H+  (peroxisome)
   Genes: ACOT8
   Evidence: PMID 11454857, 10944470, 10817395, 11673457

29. Choloyl-CoA:glycine N-choloyltransferase (MAR01670), EC 2.3.1.65
   choloyl-CoA + glycine → CoA + glycocholate  (cytosol)
   Genes: BAAT
   Evidence: PMID 10884298, 12239217, 12543708, 15026425, 3741411, 6884990

30. Glycocholic acid sulfotransferase (MAR12236), EC 2.8.2.14
   glycocholate + PAPS → H+ + PAP + Glycocholic acid 3-sulfate  (cytosol)
   Genes: SULT2A1
   Evidence: PMID 16949895, 19131563, 25210150

31. 3alpha,7alpha-Dihydroxy-5beta-cholestane:NADP+ oxidoreductase (B-specific) (MAR01676), EC 1.1.1.213, 1.1.1.50
   7alpha-hydroxy-5beta-cholestan-3-one + H+ + NADPH → 5beta-cholestane-3alpha,7alpha-diol + NADP+  (cytosol)
   Genes: AKR1C2 or AKR1C1 or AKR1C3 or AKR1C4
   Evidence: PMID 1554355, 1591235, 3459552

32. alcohol dehydrogenase (5beta-cholestane-3alpha,7alpha-diol) (MAR02935), EC 1.1.1.1
   5beta-cholestane-3alpha,7alpha-diol + H+ + NADPH + O2 → 5beta-cholestane-3alpha,7alpha,27-triol + H2O + NADP+  (cytosol)
   Evidence: PMID 11454857

33. N(1)-acetylpolyamine oxidase (5beta-cholestane-3alpha,7alpha,27-triol) (MAR02883), EC 1.5.3.13, 1.5.3.14, 1.5.3.15, 1.5.3.16, 1.5.3.17
   5beta-cholestane-3alpha,7alpha,27-triol + NAD+ ⇌ 3alpha,7alpha-dihydroxy-5beta-cholestan-26-al + H+ + NADH  (cytosol)
   Evidence: PMID 9660774

34. Delta(3)-Delta(2)-enoyl-CoA isomerase (MAR02889), EC 5.3.3.8
   3alpha,7alpha-dihydroxy-5beta-cholestan-26-al + H2O + NADP+ ⇌ 3alpha,7alpha-dihydroxy-5beta-cholestanate + 2 H+ + NADPH  (cytosol)
   Evidence: PMID 9660774

35. cytochrome P450 (5beta-cholestane-3alpha,7alpha-diol) (MAR01687), EC 1.14.15.15
   5beta-cholestane-3alpha,7alpha-diol + H+ + NADPH + O2 → 5beta-cholestane-3alpha,7alpha,27-triol + H2O + NADP+  (mitochondria)
   Genes: CYP27A1
   Evidence: PMID 11454857

36. cytochrome P450 (5beta-cholestane-3alpha,7alpha,27-triol) (MAR01689), EC 1.14.15.15
   5beta-cholestane-3alpha,7alpha,27-triol + NAD+ → 3alpha,7alpha-dihydroxy-5beta-cholestan-27-al + H+ + NADH  (mitochondria)
   Genes: CYP27A1
   Evidence: PMID 9660774

37. chenodeoxycholoyl-CoA hydrolase (MAR01716), EC 3.1.2.2
   chenodeoxycholoyl-CoA + H2O → chenodiol + CoA + H+  (peroxisome)
   Genes: ACOT1 or ACOT7 or BAAT
   Evidence: PMID 11673457, 11454857, 10944470, 10817395

38. chenodeoxycholate:CoA ligase (AMP-forming) (MAR01727), EC 6.2.1.7
   ATP + chenodiol + CoA → AMP + chenodeoxycholoyl-CoA + PPi  (endoplasmic reticulum)
   Genes: SLC27A5 or SLC27A2
   Evidence: PMID 10749848, 10884298, 15026425, 438652, 6173037

39. cholesterol,NADPH-hemoprotein reductase:oxygen oxidoreductase (24-hydroxylating) (MAR01735), EC 1.14.14.25
   cholesterol + H+ + NADPH + O2 → 24-hydroxycholesterol + H2O + NADP+  (cytosol)
   Genes: CYP46A1
   Evidence: PMID 14640697, 10377398

40. cytochrome P450 (24-hydroxycholesterol) (MAR01737), EC 1.14.14.26
   24-hydroxycholesterol + H+ + NADPH + O2 → cholest-5-ene-3beta,7alpha,24(S)-triol + H2O + NADP+  (cytosol)
   Genes: CYP39A1
   Evidence: PMID 10748047

41. hydroxy-delta-5-steroid dehydrogenase, 3 beta- and steroid delta-isomerase (MAR01738), EC 1.1.1.181
   cholest-5-ene-3beta,7alpha,24(S)-triol + NAD+ → 4-cholesten-7alpha,24(S)-diol-3-one + H+ + NADH  (cytosol)
   Genes: HSD3B7
   Evidence: PMID 12679481, 11067870

42. aldo-keto reductase (4-cholesten-7alpha,24(S)-diol-3-one) (MAR01741), EC 1.3.1.3
   4-cholesten-7alpha,24(S)-diol-3-one + H+ + NADPH → 5beta-cholestan-7alpha,24(S)-diol-3-one + NADP+  (cytosol)
   Genes: AKR1D1
   Evidence: PMID 7508385

43. aldo-keto reductase (5beta-cholestan-7alpha,24(S)-diol-3-one) (MAR01743), EC 1.1.1.50
   5beta-cholestan-7alpha,24(S)-diol-3-one + H+ + NADPH → 5beta-cholestan-3alpha,7alpha,24(S)-triol + NADP+  (cytosol)
   Genes: AKR1C4
   Evidence: PMID 11158055

44. cytochrome P450 (5beta-cholestan-3alpha,7alpha,24(S)-triol) (MAR01747), EC 1.14.15.15
   5beta-cholestan-3alpha,7alpha,24(S)-triol + H+ + NADPH + O2 → 5beta-cholestan-3alpha,7alpha,24(S),27-tetrol + H2O + NADP+  (mitochondria)
   Genes: CYP27A1
   Evidence: PMID 1708392, 2019602, 9660774

45. cytochrome P450 (5beta-cholestan-3alpha,7alpha,24(S),27-tetrol) (MAR01749), EC 1.14.15.15
   5beta-cholestan-3alpha,7alpha,24(S),27-tetrol + H+ + NADPH + O2 → 3alpha,7alpha,24(S)-trihydroxy-5beta-cholestan-27-al + 2 H2O + NADP+  (mitochondria)
   Genes: CYP27A1
   Evidence: PMID 1708392, 9660774

46. cytochrome P450 (3alpha,7alpha,12alpha,24(S)-tetrahydroxy-5beta-cholestan-27-al) (MAR01750), EC 1.14.15.15
   3alpha,7alpha,12alpha,24(S)-tetrahydroxy-5beta-cholestan-27-al + NADPH + O2 → H2O + NADP+ + tetraHCA  (mitochondria)
   Genes: CYP27A1
   Evidence: PMID 1708392, 9660774

47. cholate-CoA ligase (tetraHCA) (MAR01754), EC 6.2.1.7
   ATP + CoA + tetraHCA → 25(R)TetraHCA-CoA + AMP + PPi  (cytosol)
   Genes: SLC27A5 or SLC27A2
   Evidence: PMID 10479480, 10749848, 11980911

48. alpha-methylacyl-CoA racemase (25(R)TetraHCA-CoA) (MAR01760), EC 5.1.99.4
   25(R)TetraHCA-CoA → (24R,25R)3alpha,7alpha,12alpha,24-tetrahydroxy-5beta-cholestanoyl-CoA  (peroxisome)
   Genes: AMACR
   Evidence: PMID 7649182, 11060344, 10655068

49. cholesterol 25-hydroxylase (cholesterol) (MAR01781), EC 1.14.99.38
   cholesterol + H+ + NADPH + O2 → 20-hydroxycholesterol + H2O + NADP+  (endoplasmic reticulum)
   Genes: CH25H
   Evidence: PMID 9852097

50. 3beta-hydroxy-Delta(5)-steroid dehydrogenase (20-hydroxycholesterol) (MAR01783), EC 1.1.1.145, 5.3.3.1
   20-hydroxycholesterol + NAD+ → 7alpha-hydroxycholest-4-en-3-one + H+ + NADH  (endoplasmic reticulum)
   Genes: HSD3B1 or HSD3B2
   Evidence: PMID 11067870, 11454857, 10599696, 1401999

51. Cholest-5-Ene-3Beta, 7Alpha-Diol:NAD+ 3-Oxidoreductase Bile Acid Biosynthesis (MAR02184), EC 1.1.1.181
   25-hydroxycholesterol + NADP+ ⇌ 7alpha-hydroxycholest-4-en-3-one + H+ + NADPH  (endoplasmic reticulum)
   Genes: HSD3B7
   Evidence: PMID 12679481

52. cytochrome P450 (3beta,7alpha-dihydroxy-5-cholestenoate) (MAR01796), EC 1.14.15.15
   3beta,7alpha-dihydroxy-5-cholestenoate + NADP+ → 7alpha-hydroxy-3-oxo-4-cholestenoic acid + H+ + NADPH  (mitochondria)
   Genes: CYP27A1
   Evidence: PMID 9660774

53. cytochrome P450 (5beta-cholestan-3alpha,7alpha,12alpha-triol) (MAR01810), EC 1.14.14.55
   5beta-cholestan-3alpha,7alpha,12alpha-triol + H+ + NADPH + O2 → 5beta-cholestane-3alpha,7alpha,12alpha,25-tetrol + H2O + NADP+  (endoplasmic reticulum)
   Genes: CYP3A4
   Evidence: PMID 11454857, 9931427, 10706592

54. cytochrome P450 (5beta-cholestane-3alpha,7alpha,12alpha,25-tetrol) (MAR01811), EC 1.14.15.15
   5beta-cholestane-3alpha,7alpha,12alpha,25-tetrol + H+ + NADPH + O2 → 5beta-cholestane-3alpha,7alpha,12alpha,24s,25-pentol + H2O + NADP+  (endoplasmic reticulum)
   Genes: CYP27A1
   Evidence: PMID 11454857

55. 3alpha,7alpha,12alpha,25-tetrahydroxy-5beta-cholestane-24-one reduction (MAR01813), EC 1.1.1.-
   3alpha,7alpha,12alpha,25-tetrahydroxy-5beta-cholestane-24-one + H+ + NADPH ⇌ 5beta-cholestane-3alpha,7alpha,12alpha,24s,25-pentol + NADP+  (endoplasmic reticulum)
   Genes: (CBR4 and ENSG00000225312) or BDH2 or HSD17B14 or HSD3B7 or DHRS2 or HTATIP2 or RDH10 or MDH1B or RDH12 or CTBP1 or HSD11B1L or SDR9C7 or HSD11B2 or SDR42E2 or SDR42E1 or WWOX or AKR1C1 or ADH5 or AKR1B10 or HSD17B11 or AKR1C4 or HSD17B8 or AKR1B15 or RDH14
   Evidence: PMID 9931427, 10706592

56. cytochrome P450 (5beta-cholestane-3alpha,7alpha,12alpha,25-tetrol) (MAR01815), EC 1.14.14.55
   5beta-cholestane-3alpha,7alpha,12alpha,25-tetrol + H+ + NADPH + O2 → 5beta-cholestane-3alpha,7alpha,12alpha,23,25-pentol + H2O + NADP+  (endoplasmic reticulum)
   Genes: CYP3A4
   Evidence: PMID 10706592, 11454857, 9931427

57. cytochrome P450 (5beta-cholestane-3alpha,7alpha,12alpha,25-tetrol) (MAR01819), EC 1.14.14.55
   5beta-cholestane-3alpha,7alpha,12alpha,25-tetrol + H+ + NADPH + O2 → 5beta-cholestane-3alpha,7alpha,12alpha,25,27-pentol + H2O + NADP+  (endoplasmic reticulum)
   Genes: CYP3A4
   Evidence: PMID 11454857, 9931427, 10706592

58. cytochrome P450 (cholate) (MAR01831), EC 1.14.14.23
   cholate + H2O + NADP+ → 3alpha,12alpha-dihydroxy-5beta-cholanate + H+ + NADPH + O2  (endoplasmic reticulum)
   Genes: CYP7A1
   Evidence: PMID 12393855, 11344576

59. cholate-CoA ligase (3alpha,12alpha-dihydroxy-5beta-cholanate) (MAR01833), EC 6.2.1.7
   3alpha,12alpha-dihydroxy-5beta-cholanate + ATP + CoA → AMP + deoxycholoyl-CoA + PPi  (endoplasmic reticulum)
   Genes: SLC27A5 or SLC27A2
   Evidence: PMID 6639941

60. UDP-Glucuronosyltransferase (UGT) ER (deoxycholic acid) (MAR12188), EC 2.4.1.17
   3alpha,12alpha-dihydroxy-5beta-cholanate + UDP-glucuronate → UDP + Deoxycholic acid-24glucuronide, CDA-24G  (endoplasmic reticulum)
   Genes: UGT2B7 or UGT2A1
   Evidence: PMID 23756265, 21995321

61. UDP-Glucuronosyltransferase (UGT) ER (deoxycholic acid) (MAR12192), EC 2.4.1.17
   3alpha,12alpha-dihydroxy-5beta-cholanate + UDP-glucuronate → UDP + Deoxycholic acid-3glucuronide, CDA-3G  (endoplasmic reticulum)
   Genes: UGT2B7 or UGT2A1
   Evidence: PMID 23756265, 21995321

62. bile acid-CoA:amino acid N-acyltransferase (taurodeoxycholate) (MAR01837), EC 2.3.1.65
   CoA + H+ + taurodeoxycholate ⇌ deoxycholoyl-CoA + taurine  (peroxisome)
   Genes: BAAT
   Evidence: PMID 11980911, 11980911, 10884298

63. bile acid-CoA:amino acid N-acyltransferase (lithocholate) (MAR01842), EC 6.2.1.-, 2.3.1.65
   ATP + lithocholate + taurine → AMP + H+ + PPi + taurolithocholate  (peroxisome)
   Genes: BAAT
   Evidence: PMID 11980911, 11980911

64. cytochrome P450 (lithocholate) (MAR01838), EC 1.14.14.57
   2 H+ + lithocholate + NADPH + O2 → H2O + hyodeoxycholate + NADP+  (cytosol)
   Genes: CYP3A4

65. UDP-Glucuronosyltransferase (UGT) cytosolic (hyodeoxycholic acid) (MAR12254), EC 2.4.1.17
   hyodeoxycholate + UDP-glucuronate → H+ + UDP + Hyodeoxycholic acid-24glucuronide, HDCA-24G  (cytosol)
   Genes: UGT2A3 or UGT2A1 or UGT1A3
   Evidence: PMID 10529008, 8244999, 21995321, 23756265

66. UDP-Glucuronosyltransferase (UGT) cytosolic (hyodeoxycholic acid) (MAR12258), EC 2.4.1.17
   hyodeoxycholate + UDP-glucuronate → H+ + UDP + Hyodeoxycholic acid-6glucuronide, HDCA-6G  (cytosol)
   Genes: UGT2A3 or UGT2B4 or UGT2B7 or UGT2A1
   Evidence: PMID 10529008, 8244999, 23756265

67. cytochrome P450 (lithocholate) (MAR01839), EC 1.14.14.139
   H+ + lithocholate + NADPH + O2 → 3alpha,12alpha-dihydroxy-5beta-cholanate + H2O + NADP+  (cytosol)
   Genes: CYP8B1
   Evidence: PMID 11980911

68. cytochrome P450 (lithocholate) (MAR01840), EC 1.14.14.139
   H+ + lithocholate + NADPH + O2 → 3alpha,12alpha-dihydroxy-5beta-cholanate + H2O + NADP+  (endoplasmic reticulum)
   Genes: CYP8B1
   Evidence: PMID 11980911

69. bile acid-CoA:amino acid N-acyltransferase (glycine) (MAR01844), EC 6.2.1.-, 2.3.1.65
   ATP + glycine + lithocholate → AMP + glycolithocholate + H+ + PPi  (cytosol)
   Genes: BAAT
   Evidence: PMID 11980911, 11980911

70. sulfotransferase (glycolithocholate) (MAR01846), EC 2.8.2.14
   glycolithocholate + PAPS → H+ + PAP + sulfoglycolithocholate  (cytosol)
   Genes: SULT2A1

71. steroid sulfatase (sulfoglycolithocholate) (MAR01847), EC 3.1.6.2
   H2O + sulfoglycolithocholate → glycolithocholate + H+ + sulfate  (cytosol)
   Genes: STS
   Evidence: PMID 1606923, 10049998

72. bile acid-CoA:amino acid N-acyltransferase (glycine) (MAR01845), EC 6.2.1.-, 2.3.1.65
   ATP + glycine + lithocholate → AMP + glycolithocholate + H+ + PPi  (peroxisome)
   Genes: BAAT
   Evidence: PMID 11980911, 11980911

73. Cholate:CoA ligase (AMP-forming) (MAR01848), EC 6.2.1.7
   ATP + cholate + CoA → AMP + choloyl-CoA + PPi  (endoplasmic reticulum)
   Genes: SLC27A5 or SLC27A2
   Evidence: PMID 10749848, 10884298, 438652

74. Steroid Delta-Isomerase (MAR02860), EC 5.3.3.1
   7alpha-hydroxycholesterol + NAD+ ⇌ 7alpha-hydroxycholest-4-en-3-one + H+ + NADH  (cytosol)
   Evidence: PMID 10599696, 11067870, 11454857, 1401999

75. Steroid Delta-Isomerase (MAR02881), EC 5.3.3.1
   20-hydroxycholesterol + NAD+ ⇌ 7alpha-hydroxycholest-4-en-3-one + H+ + NADH  (mitochondria)
   Genes: HSD3B1 or HSD3B2
   Evidence: PMID 10599696, 11067870, 11454857, 1401999

76. 3Alpha-Hydroxysteroid 3-Dehydrogenase (Si-Specific) (MAR02895), EC 1.1.1.50
   5beta-cholestane-3alpha,7alpha-diol + 2 NADP+ ⇌ 7alpha-hydroxycholest-4-en-3-one + 2 H+ + 2 NADPH  (mitochondria)
   Evidence: PMID 11454857

77. N-acyl-aliphatic-L-amino acid amidohydrolase (26-hydroxycholesterol) (MAR03259), EC 3.5.1.14
   26-hydroxycholesterol + NAD+ ⇌ 7alpha-hydroxycholest-4-en-3-one + H+ + NADH  (mitochondria)

78. cytochrome P450 (5beta-cholestane-3alpha,7alpha,26-triol) (MAR02885), EC 1.5.3.13, 1.5.3.14, 1.5.3.15, 1.5.3.16, 1.5.3.17
   5beta-cholestane-3alpha,7alpha,26-triol + NAD+ ⇌ 3alpha,7alpha-dihydroxy-5beta-cholestan-26-al + H+ + NADH  (mitochondria)
   Genes: CYP27A1
   Evidence: PMID 9660774

79. cytochrome P450 (3alpha,7alpha-dihydroxy-5beta-cholestan-26-al) (MAR02891), EC 1.14.14.55
   3alpha,7alpha-dihydroxy-5beta-cholestan-26-al + H2O + NADP+ ⇌ 3alpha,7alpha-dihydroxy-5beta-cholestanate + 2 H+ + NADPH  (mitochondria)
   Genes: CYP27A1
   Evidence: PMID 9660774

80. steroid Delta-isomerase (26-hydroxycholesterol) (MAR02936), EC 5.3.3.1
   26-hydroxycholesterol + NADP+ ⇌ 3beta-hydroxy-5-cholestenal + H+ + NADPH  (cytosol)
   Evidence: PMID 9660774

81. quinine 3-monooxygenase (3beta-hydroxy-5-cholestenal) (MAR02939), EC 1.14.14.55
   3beta-hydroxy-5-cholestenal + H2O + NADP+ ⇌ 3beta-hydroxy-5-cholestene-27-oate + 2 H+ + NADPH  (cytosol)
   Evidence: PMID 9660774

82. 3beta-hydroxy-5-cholestene-27-oate hydroxylation (MAR02937)
   3beta-hydroxy-5-cholestene-27-oate + H+ + NADPH + O2 → 3beta,7alpha-dihydroxy-5-cholestenoate + H2O + NADP+  (cytosol)
   Evidence: PMID 9660774

83. 3beta,7alpha-dihydroxy-5-cholestenoate oxidation (MAR02938)
   3beta,7alpha-dihydroxy-5-cholestenoate + NADP+ ⇌ 7alpha-hydroxy-3-oxo-4-cholestenoic acid + H+ + NADPH  (cytosol)
   Evidence: PMID 9660774

84. palmitoyl-CoA hydrolase (MAR02940), EC 3.1.2.2
   chenodeoxycholoyl-CoA + H2O ⇌ chenodiol + CoA + H+  (mitochondria)
   Genes: ACOT7 or ACOT2
   Evidence: PMID 10817395, 10944470, 11454857, 11673457

85. propionyl-CoA C2-trimethyltridecanoyltransferase (MAR02941), EC 2.3.1.176
   25(R)DHCA-CoA + CoA + O2 → chenodeoxycholoyl-CoA + H2O + propanoyl-CoA  (cytosol)
   Evidence: PMID 10706581

86. chenodeoxycholoyl-CoA hydrolase (MAR01718), EC 3.1.2.2
   chenodeoxycholoyl-CoA + H2O → chenodiol + CoA + H+  (cytosol)
   Genes: ACOT4 or ACOT8 or BAAT
   Evidence: PMID 11673457, 11454857, 10944470, 10817395

87. chenodeoxycholate:CoA ligase (AMP-forming) (MAR01726), EC 6.2.1.7
   ATP + chenodiol + CoA → AMP + chenodeoxycholoyl-CoA + PPi  (cytosol)
   Genes: SLC27A5
   Evidence: PMID 10749848, 10884298, 15026425, 438652, 6173037

88. 3alpha,7alpha-dihydroxy-5beta-cholanoyl-CoA:glycine N-choloyltransferase (MAR01722), EC 2.3.1.65
   chenodeoxycholoyl-CoA + glycine → CoA + glycochenodeoxycholate  (cytosol)
   Genes: BAAT
   Evidence: PMID 12810727, 6884990

89. Glycochenodeoxycholic acid sulfotransferase (MAR12239), EC 2.8.2.14
   glycochenodeoxycholate + PAPS → H+ + PAP + Glycochenodeoxycholic acid 3-sulfate  (cytosol)
   Genes: SULT2A1
   Evidence: PMID 16949895, 19131563, 25210150

90. Formation of 7-Ketolithocholate (MAR10448)
   chenodiol + H+ + NADPH + O2 → 2 H2O + NADP+ + 7-Ketolithocholate  (cytosol)
   Evidence: PMID 11344576, 6631218

91. Formation of Ursodeoxycholate (MAR10449)
   H+ + NADPH + 7-Ketolithocholate → NADP+ + ursodeoxycholate  (cytosol)
   Evidence: PMID 11344576, 6631218

92. ursodeoxycholate activation (MAR10128)
   ATP + CoA + ursodeoxycholate → AMP + PPi + ursodeoxycholoyl-CoA  (cytosol)

93. glycine to glycoursodeoxycholate conversion (MAR10131)
   glycine + ursodeoxycholoyl-CoA → CoA + glycoursodeoxycholate  (cytosol)

94. Transport of Bile Acid, Glycoursodeoxycholate, Active Transport (MAR10452)
   ATP [cytosol] + glycoursodeoxycholate [cytosol] + H2O [cytosol] → ADP [cytosol] + glycoursodeoxycholate [extracellular] + H+ [cytosol] + Pi [cytosol]
   Genes: ABCB11 or ABCC3 or ABCC11
   Evidence: PMID 19498215

95. Glycoursodeoxycholic acid sulfotransferase (MAR12245), EC 2.8.2.14
   glycoursodeoxycholate + PAPS → H+ + PAP + Glycoursodeoxycholic acid 3-sulfate  (cytosol)
   Genes: SULT2A1
   Evidence: PMID 16949895, 19131563, 25210150

96. Formation of Ursodeoxycholyl Coa (MAR10450)
   ATP + CoA + ursodeoxycholate → AMP + PPi + ursodeoxycholyl-CoA  (cytosol)
   Evidence: PMID 11344576, 6631218

97. Formation of Glycoursodeoxycholate (MAR10446)
   glycine + ursodeoxycholyl-CoA → CoA + glycoursodeoxycholate  (cytosol)
   Genes: BAAT
   Evidence: PMID 11344576, 6631218

98. Ursodeoxycholic acid sulfotransferase (MAR12305), EC 2.8.2.14
   PAPS + ursodeoxycholate → H+ + PAP + Ursodeoxycholic acid 3-sulfate  (cytosol)
   Genes: SULT2A1
   Evidence: PMID 16949895, 19131563, 25210150

99. 3-dehydro-chenodehydroxycholic acid formation (MAR12146), EC 1.14.14.57
   chenodiol + H+ + NADPH + O2 → 2 H2O + NADP+ + 3-dehydrochenodeoxycholic acid  (cytosol)
   Genes: CYP3A4
   Evidence: PMID 15708356, 17263554

100. UDP-Glucuronosyltransferase (UGT) cytosolic (chenodeoxycholic acid) (MAR12174), EC 2.4.1.17
   chenodiol + UDP-glucuronate → UDP + Chenodeoxycholic acid-24glucuronide, CDCA-24G  (cytosol)
   Genes: UGT2A3 or UGT2A1 or UGT1A3
   Evidence: PMID 17058234, 23756265, 25210150

101. UDP-Glucuronosyltransferase (UGT) cytosolic (chenodeoxycholic acid) (MAR12178), EC 2.4.1.17
   chenodiol + UDP-glucuronate → UDP + Chenodeoxycholic acid-3glucuronide, CDCA-3G  (cytosol)
   Genes: UGT2A3 or UGT2B7 or UGT2A1
   Evidence: PMID 17058234, 23756265, 25210150, 16749861, 10529008

102. Chenodeoxycholic acid 6alpha-hydroxylase (MAR12183), EC 1.14.14.57
   chenodiol + H+ + NADPH + O2 → H2O + NADP+ + hyocholic acid  (cytosol)
   Genes: CYP3A4
   Evidence: PMID 10216279, 17263554

103. UDP-Glucuronosyltransferase (UGT) cytosolic (hyocholic acid) (MAR12246), EC 2.4.1.17
   UDP-glucuronate + hyocholic acid → UDP + Hyocholic acid-24glucuronide, HCA-24G  (cytosol)
   Genes: UGT2A3 or UGT2B7 or UGT2A1
   Evidence: PMID 10529008, 8244999, 21995321, 23756265

104. UDP-Glucuronosyltransferase (UGT) cytosolic (hyocholic acid) (MAR12250), EC 2.4.1.17
   UDP-glucuronate + hyocholic acid → UDP + Hyocholic acid-6glucuronide, HCA-6G  (cytosol)
   Genes: UGT2B4 or UGT2B7
   Evidence: PMID 10529008, 8244999, 23756265

105. Propanoyl-CoA hydrolase (MAR00154), EC 3.1.2.2
   H2O + propanoyl-CoA → CoA + H+ + propanoate  (cytosol)
   Genes: ACOT7
   Evidence: PMID 11013297, 11013297

106. Propanoyl-CoA hydrolase (peroxisomal) (MAR03009), EC 3.1.2.2
   H2O + propanoyl-CoA → CoA + H+ + propanoate  (peroxisome)
   Genes: ACOT8
   Evidence: PMID 11013297, 11013297

107. cytochrome P450 (5beta-cholestane-3alpha,7alpha,12alpha,26-tetrol) (MAR03209), EC 1.14.14.55
   5beta-cholestane-3alpha,7alpha,12alpha,26-tetrol + NAD+ ⇌ 3alpha,7alpha,12alpha-trihydroxy-5beta-cholestan-27-al + H+ + NADH  (mitochondria)
   Genes: CYP27A1
   Evidence: PMID 9660774

108. cytochrome P450 (3alpha,7alpha,12alpha-trihydroxy-5beta-cholestan-27-al) (MAR03214), EC 1.14.15.15
   3alpha,7alpha,12alpha-trihydroxy-5beta-cholestan-27-al + H2O + NADP+ ⇌ 3alpha,7alpha,12alpha-trihydroxy-5beta-cholestanate + 2 H+ + NADPH  (mitochondria)
   Genes: CYP27A1
   Evidence: PMID 9210654, 9660774

109. Aldehyde Dehydrogenase (NAD+) (MAR03817), EC 1.2.1.3
   3alpha,7alpha,12alpha-trihydroxy-5beta-cholestanate + 2 H+ + NADH → 3alpha,7alpha,12alpha-trihydroxy-5beta-cholestan-27-al + H2O + NAD+  (mitochondria)
   Genes: ALDH2 or ALDH1B1 or ALDH7A1
   Evidence: PMID 1591235

110. methionine synthase (cholest-5-ene-3beta,7alpha,27-triol) (MAR03216), EC 2.1.1.13
   cholest-5-ene-3beta,7alpha,27-triol + H+ + 2 NADPH + 2 O2 → 3beta,7alpha-dihydroxy-5-cholestenoate + 3 H2O + 2 NADP+  (cytosol)
   Evidence: PMID 9660774

111. peroxidase (5beta-cholestane-3alpha,7alpha,12alpha,24s,25-pentol) (MAR03217), EC 1.11.1.7
   5beta-cholestane-3alpha,7alpha,12alpha,24s,25-pentol + NADP+ ⇌ 3alpha,7alpha,12alpha,25-tetrahydroxy-5beta-cholestane-24-one + H+ + NADPH  (cytosol)
   Evidence: PMID 10706592, 9931427

112. 5beta-cholestane-3alpha,7alpha,12alpha,26-tetrol hydroxylation (MAR03766)
   5beta-cholestane-3alpha,7alpha,12alpha,26-tetrol + H+ + NADPH + O2 → 5beta-cholestane-3alpha,7alpha,12alpha,27,27-pentaol + H2O + NADP+  (cytosol)
   Evidence: PMID 9210654, 9660774

113. 5beta-cholestane... to 3alpha,7alpha,12alpha... conversion (MAR03774)
   5beta-cholestane-3alpha,7alpha,12alpha,27,27-pentaol ⇌ 3alpha,7alpha,12alpha-trihydroxy-5beta-cholestan-27-al + H2O  (cytosol)
   Evidence: PMID 9210654, 9660774

114. 3alpha,7alpha,12alpha-trihydroxy-5beta-cholestan-27-al oxidation (MAR03210)
   3alpha,7alpha,12alpha-trihydroxy-5beta-cholestan-27-al + H2O + NADP+ ⇌ 3alpha,7alpha,12alpha-trihydroxy-5beta-cholestanate + 2 H+ + NADPH  (cytosol)
   Evidence: PMID 9210654, 9660774

115. Aldehyde Dehydrogenase (NAD+) (MAR03815), EC 1.2.1.3
   3alpha,7alpha,12alpha-trihydroxy-5beta-cholestanate + 2 H+ + NADH ⇌ 3alpha,7alpha,12alpha-trihydroxy-5beta-cholestan-27-al + H2O + NAD+  (cytosol)
   Genes: ALDH3A1 or ALDH9A1
   Evidence: PMID 1591235

116. cytochrome P450 (5beta-cholestane-3alpha,7alpha,12alpha,26-tetrol) (MAR03768), EC 1.14.15.15
   5beta-cholestane-3alpha,7alpha,12alpha,26-tetrol + H+ + NADPH + O2 → 5beta-cholestane-3alpha,7alpha,12alpha,27,27-pentaol + H2O + NADP+  (mitochondria)
   Genes: CYP27A1
   Evidence: PMID 9210654, 9660774

117. palmitoyl-CoA hydrolase (propanoyl-CoA) (MAR03799), EC 3.1.2.2
   H2O + propanoyl-CoA → CoA + H+ + propanoate  (mitochondria)
   Genes: ACOT7 or ACOT2 or BAAT or ACOT4 or ACOT1 or ACOT6 or ACOT9
   Evidence: PMID 11013297, 11013297

118. 3-dehydro-lithocholic acid formation (MAR12158), EC 1.14.14.57
   H+ + lithocholate + NADPH + O2 → 2 H2O + NADP+ + 3-dehydro-Lithocholate  (cytosol)
   Genes: CYP3A4
   Evidence: PMID 15708356, 17263554

119. UDP-Glucuronosyltransferase (UGT) (cholic acid) (MAR12168), EC 2.4.1.17
   cholate + UDP-glucuronate → UDP + Cholic acid-24glucuronide, CA-24G  (endoplasmic reticulum)
   Genes: UGT2A1
   Evidence: PMID 10529008, 8244999, 21995321, 23756265

120. UDP-Glucuronosyltransferase (UGT) (chenodeoxycholic acid) (MAR12175), EC 2.4.1.17
   chenodiol + UDP-glucuronate → UDP + Chenodeoxycholic acid-24glucuronide, CDCA-24G  (endoplasmic reticulum)
   Genes: UGT2A3 or UGT2A1 or UGT1A3
   Evidence: PMID 17058234, 23756265, 25210150

121. UDP-Glucuronosyltransferase (UGT) ER (chenodeoxycholic acid) (MAR12179), EC 2.4.1.17
   chenodiol + UDP-glucuronate → UDP + Chenodeoxycholic acid-3glucuronide, CDCA-3G  (endoplasmic reticulum)
   Genes: UGT2A3 or UGT2B7 or UGT2A1
   Evidence: PMID 17058234, 23756265, 25210150, 16749861, 10529008

122. Glycodeoxycholic acid sulfotransferase (MAR12242), EC 2.8.2.14
   glycodeoxycholate + PAPS → H+ + PAP + Glycodeoxycholic acid 3-sulfate  (cytosol)
   Genes: SULT2A1
   Evidence: PMID 16949895, 19131563, 25210150

123. UDP-Glucuronosyltransferase (UGT) (hyocholic acid) (MAR12247), EC 2.4.1.17
   UDP-glucuronate + hyocholic acid → UDP + Hyocholic acid-24glucuronide, HCA-24G  (endoplasmic reticulum)
   Genes: UGT2A3 or UGT2B7 or UGT2A1
   Evidence: PMID 10529008, 8244999, 21995321, 23756265

124. UDP-Glucuronosyltransferase (UGT) ER (hyocholic acid) (MAR12251), EC 2.4.1.17
   UDP-glucuronate + hyocholic acid → UDP + Hyocholic acid-6glucuronide, HCA-6G  (endoplasmic reticulum)
   Genes: UGT2B4 or UGT2B7
   Evidence: PMID 10529008, 8244999, 23756265

125. UDP-Glucuronosyltransferase (UGT) (hyodeoxycholic acid) (MAR12255), EC 2.4.1.17
   hyodeoxycholate + UDP-glucuronate → H+ + UDP + Hyodeoxycholic acid-24glucuronide, HDCA-24G  (endoplasmic reticulum)
   Genes: UGT2A3 or UGT2A1 or UGT1A3
   Evidence: PMID 10529008, 8244999, 21995321, 23756265

126. UDP-Glucuronosyltransferase (UGT) ER (hyodeoxycholic acid) (MAR12259), EC 2.4.1.17
   hyodeoxycholate + UDP-glucuronate → H+ + UDP + Hyodeoxycholic acid-6glucuronide, HDCA-6G  (endoplasmic reticulum)
   Genes: UGT2A3 or UGT2B4 or UGT2B7 or UGT2A1
   Evidence: PMID 10529008, 8244999, 23756265

127. UDP-Glucuronosyltransferase (UGT) cytosolic (lithocholic acid) (MAR12272), EC 2.4.1.17
   lithocholate + UDP-glucuronate → UDP + Lithocholic acid-24glucuronide, CDCA-24G  (cytosol)
   Genes: UGT2A3 or UGT2B7 or UGT2A1 or UGT1A3
   Evidence: PMID 17058234, 23756265, 25210150

128. UDP-Glucuronosyltransferase (UGT) ER (lithocholic acid) (MAR12273), EC 2.4.1.17
   lithocholate + UDP-glucuronate → UDP + Lithocholic acid-24glucuronide, CDCA-24G  (endoplasmic reticulum)
   Genes: UGT2A3 or UGT2B7 or UGT2A1 or UGT1A3
   Evidence: PMID 17058234, 23756265, 25210150

129. UDP-Glucuronosyltransferase (UGT) cytosolic (lithocholic acid) (MAR12276), EC 2.4.1.17
   lithocholate + UDP-glucuronate → UDP + Lithocholic acid-3glucuronide, CDCA-3G  (cytosol)
   Genes: UGT2A3 or UGT2B7 or UGT2A1
   Evidence: PMID 17058234, 23756265, 25210150, 16749861, 10529008, 21995321

130. UDP-Glucuronosyltransferase (UGT) ER (lithocholic acid) (MAR12277), EC 2.4.1.17
   lithocholate + UDP-glucuronate → UDP + Lithocholic acid-3glucuronide, CDCA-3G  (endoplasmic reticulum)
   Genes: UGT2A3 or UGT2B7 or UGT2A1
   Evidence: PMID 17058234, 23756265, 25210150, 16749861, 10529008, 21995321

131. Lithocholic acid sulfotransferase (MAR12282), EC 2.8.2.14
   lithocholate + PAPS → H+ + PAP + Lithocholic acid 3-sulfate  (cytosol)
   Genes: SULT2A1
   Evidence: PMID 16949895, 19131563, 25210150

132. Taurochenodeoxycholic acid 6alpha-hydroxylase (MAR12289), EC 1.14.14.57
   NADPH + O2 + taurochenodeoxycholate → H2O + NADP+ + taurohyocholic acid  (cytosol)
   Genes: CYP3A4
   Evidence: PMID 10216279, 17263554

133. Taurochenodeoxycholic acid sulfotransferase (MAR12290), EC 2.8.2.14
   PAPS + taurochenodeoxycholate → H+ + PAP + Taurochenodeoxycholic acid 3-sulfate  (cytosol)
   Genes: SULT2A1
   Evidence: PMID 16949895, 19131563, 25210150

134. Taurodeoxycholic acid sulfotransferase (MAR12293), EC 2.8.2.14
   PAPS + taurodeoxycholate → H+ + PAP + Taurodeoxycholic acid 3-sulfate  (cytosol)
   Genes: SULT2A1
   Evidence: PMID 16949895, 19131563, 25210150

Genes: ACOT7, AKR1C2, AKR1C1, AKR1C3, AKR1C4, ACAA1, HADHA, ACOT8, BAAT, CYP27A1, ACOT1, ACOT4, SLC27A5, SLC27A2, CYP46A1, CYP39A1, HSD3B7, AKR1D1, AMACR, CH25H, HSD3B1, HSD3B2, CYP3A4, CBR4, ENSG00000225312, BDH2, HSD17B14, DHRS2, HTATIP2, RDH10, MDH1B, RDH12, CTBP1, HSD11B1L, SDR9C7, HSD11B2, SDR42E2, SDR42E1, WWOX, ADH5, AKR1B10, HSD17B11, HSD17B8, AKR1B15, RDH14, CYP7A1, CYP8B1, SULT2A1, STS, ACOT2, ACOT6, ACOT9, ALDH3A1, ALDH9A1, ALDH2, ALDH1B1, ALDH7A1, ABCB11, ABCC3, ABCC11, UGT2A1, UGT2A3, UGT1A3, UGT2B7, UGT2B4